One subsystem of Cellulomonas_0 (cgj-tang/MAMBO_MCMC_run), a genome-scale metabolic model of an organism or community that the file does not name: 17 reactions and 22 genes.
The model file names no subsystems; reactions are grouped by the subsystem or pathway that their identifiers have in BiGG, VMH, KEGG or MetaCyc, so a group may be only a fragment of its pathway.

reaction | equation | compartment | EC | gene rule | PMID
2-Phospho-D-glycerate hydro-lyase | 2-Phospho-D-glycerate <=> H2O + Phosphoenolpyruvate | cytosol_0 | 4.2.1.11 | kb|g.1537.peg.1272 | -
ATP:pyruvate O2-phosphotransferase | ATP + Pyruvate <=> ADP + Phosphoenolpyruvate | cytosol_0 | 2.7.1.40 | kb|g.1537.peg.1249 | -
alpha-D-Glucose 1-phosphate 1,6-phosphomutase | Glucose-1-phosphate <=> D-glucose-6-phosphate | cytosol_0 | 5.4.2.2, 5.4.2.5 | kb|g.1537.peg.1773 | -
alpha-D-Glucose 6-phosphate ketol-isomerase | D-glucose-6-phosphate <=> beta-D-Glucose 6-phosphate | cytosol_0 | 5.1.3.15, 5.3.1.9 | kb|g.1537.peg.1875 | -
beta-D-Glucose 6-phosphate ketol-isomerase | beta-D-Glucose 6-phosphate <=> D-fructose-6-phosphate | cytosol_0 | 5.3.1.9 | kb|g.1537.peg.1875 | -
ATP:D-glucose 6-phosphotransferase | ATP + beta-D-Glucose <=> ADP + beta-D-Glucose 6-phosphate | cytosol_0 | 2.7.1.1, 2.7.1.2 | kb|g.1537.peg.3111 | -
(S)-Lactate:NAD+ oxidoreductase | NAD + L-Lactate <=> NADH + Pyruvate + H+ | cytosol_0 | 1.1.1.27 | kb|g.1537.peg.2814 | -
pyruvate:thiamin diphosphate acetaldehydetransferase | Pyruvate + TPP + H+ => CO2 + 2-Hydroxyethyl-ThPP | cytosol_0 | 1.2.4.1, 2.2.1.6, 4.1.1.1 | ((kb|g.1537.peg.2545) and (kb|g.1537.peg.2929)) or (kb|g.1537.peg.132) or (((kb|g.1537.peg.1329) or (kb|g.1537.peg.2586)) and (kb|g.1537.peg.2770)) | -
2-(alpha-Hydroxyethyl)thiamine diphosphate:lipoamide | Lipoamide + 2-Hydroxyethyl-ThPP <=> TPP + S-Acetyldihydrolipoamide | cytosol_0 | 1.2.4.1 | (kb|g.1537.peg.132) or (((kb|g.1537.peg.1329) or (kb|g.1537.peg.2586)) and (kb|g.1537.peg.2770)) | -
acetyl-CoA:enzyme N6-(dihydrolipoyl)lysine S-acetyltransferase | Acetyl-CoA + Dihydrolipoamide <=> CoA + S-Acetyldihydrolipoamide | cytosol_0 | 2.3.1.12 | kb|g.1537.peg.2713 | -
GTP:oxaloacetate carboxy-lyase (transphosphorylating) | Oxaloacetate + GTP + H+ => CO2 + GDP + Phosphoenolpyruvate | cytosol_0 | 4.1.1.32 | kb|g.1537.peg.2835 | -
D-Glyceraldehyde-3-phosphate:NAD+ oxidoreductase(phosphorylating) | NAD + Phosphate + Glyceraldehyde3-phosphate <=> NADH + 1,3-Bisphospho-D-glycerate | cytosol_0 | 1.2.1.12, 1.2.1.59 | kb|g.1537.peg.2845 | -
ATP:3-phospho-D-glycerate 1-phosphotransferase | ATP + H+ + 3-Phosphoglycerate <=> ADP + 1,3-Bisphospho-D-glycerate | cytosol_0 | 2.7.2.3 | kb|g.1537.peg.2256 | -
Ethanol:NAD+ oxidoreductase | NAD + Ethanol <=> NADH + H+ + Acetaldehyde | cytosol_0 | 1.1.1.1, 1.1.1.71 | (kb|g.1537.peg.1064) or (kb|g.1537.peg.2119) | -
Acetaldehyde:NAD+ oxidoreductase | H2O + NAD + Acetaldehyde => NADH + Acetate + 2 H+ | cytosol_0 | 1.2.1.3, 1.2.1.5 | kb|g.1537.peg.2036 | -
Acetate:CoA ligase (AMP-forming) | ATP + CoA + Acetate + H+ <=> PPi + AMP + Acetyl-CoA | cytosol_0 | 6.2.1.1 | (kb|g.1537.peg.953) or (kb|g.1537.peg.2152) | -
D-Glyceraldehyde-3-phosphate ketol-isomerase | Glyceraldehyde3-phosphate <=> Glycerone-phosphate | cytosol_0 | 5.3.1.1 | kb|g.1537.peg.318 | -

Genes: kb|g.1537.peg.1272, kb|g.1537.peg.1773, kb|g.1537.peg.2036, kb|g.1537.peg.1875, kb|g.1537.peg.2814, kb|g.1537.peg.2835, kb|g.1537.peg.2545, kb|g.1537.peg.2929, kb|g.1537.peg.132, kb|g.1537.peg.1329, kb|g.1537.peg.2586, kb|g.1537.peg.2770, kb|g.1537.peg.2845, kb|g.1537.peg.953, kb|g.1537.peg.2152, kb|g.1537.peg.3111, kb|g.1537.peg.1064, kb|g.1537.peg.2119, kb|g.1537.peg.2713, kb|g.1537.peg.1249, kb|g.1537.peg.2256, kb|g.1537.peg.318

Subsystem: Glycolysis / Gluconeogenesis